Vitamin B6 metabolism in Gardnerella vaginalis
Subsystem of 2702.99 (emmamglass/Gardnerella_Pangenome), a genome-scale metabolic model of Gardnerella vaginalis. It holds 4 reactions and 4 genes.
The model file names no subsystems; reactions are grouped by the subsystem or pathway that their identifiers have in BiGG, VMH, KEGG or MetaCyc, so a group may be only a fragment of its pathway.
Gene identifiers with a prefix, such as gvg:HMPREF0421_20336, appear to be sequence matches in KEGG and can belong to other species.

1. PYRIDOXINE-4-DEHYDROGENASE-RXN (rxn38275_c), EC 1.1.1.65
   Pyridoxol + NADP ⇌ Pyridoxal + NADPH + H+  (cytosol)
   Genes: gvg:HMPREF0421_20336

2. ATP:pyridoxal 5'-phosphotransferase (rxn00124_c), EC 2.7.1.35
   ATP + Pyridoxal ⇌ ADP + Pyridoxal phosphate + H+  (cytosol)

3. R07456 (rxn15678_c)
   Pyridoxal phosphate + L-Glutamate → L-Glutamine + Glyceraldehyde3-phosphate + D-Ribulose5-phosphate  (cytosol)
   Genes: gvh:HMPREF9231_0651 or gvg:HMPREF0421_20919

4. O-Phospho-4-hydroxy-L-threonine phospho-lyase (adding water) (rxn03446_c), EC 4.2.3.1
   4-(Phosphonooxy)-threonine + H2O → 4-Hydroxy-L-threonine + Phosphate  (cytosol)
   Genes: gvg:HMPREF0421_20865